AGORA2 Escherichia coli DEC2D: genome-scale metabolic model of Escherichia coli DEC2D (version 2.01)
AGORA2 reconstructs the metabolism of human-associated microbes: drafts from KBase/ModelSEED refined with the DEMETER pipeline (Heinken et al. 2023, PMID 36658342).

The model has 3561 reactions, 3102 metabolites and 1425 genes. Metabolites by compartment: cytosol 2000, extracellular space 551, periplasm 551.

Subsystems (reactions, genes):
- Transport, periplasmatic: 1138, 0
- Exchange/demand reaction: 571, 117
- Glycerophospholipid metabolism: 203, 73
- Drug metabolism: 182, 4
- Fatty acid synthesis: 133, 14
- Nucleotide interconversion: 87, 79
- Arginine and proline metabolism: 44, 68
- Cell wall biosynthesis: 39, 37
- Glycolysis/gluconeogenesis: 38, 72
- Reactions with no subsystem: 38, 16
- Xenobiotics metabolism: 35, 44
- Pyruvate metabolism: 34, 80
- Valine, leucine, and isoleucine metabolism: 32, 38
- Pentose and glucuronate interconversions: 32, 59
- Pentose phosphate pathway: 31, 48
- Fructose and mannose metabolism: 31, 65
- Lipopolysaccharide biosynthesis: 31, 28
- Methionine and cysteine metabolism: 30, 42
- Folate metabolism: 29, 32
- Ubiquinone and other terpenoid-quinone biosynthesis: 27, 17
- Citric acid cycle: 26, 46
- Starch and sucrose metabolism: 26, 29
- Flavonoid, isoflavonoid, and polyphenol metabolism: 23, 23
- Glycine, serine, alanine, and threonine metabolism: 23, 46
- Pyrimidine synthesis: 23, 21
- Lysine metabolism: 21, 25
- Fatty acid oxidation: 21, 24
- Vitamin B12 metabolism: 21, 15
- Glyoxylate and dicarboxylate metabolism: 20, 41
- NAD metabolism: 20, 31
- Terpenoid backbone biosynthesis: 20, 17
- Phenylalanine metabolism: 20, 26
- Tryptophan metabolism: 18, 28
- Aminosugar metabolism: 18, 30
- Peptide metabolism: 18, 10
- Propanoate metabolism: 17, 37
- Biotin metabolism: 17, 11
- Purine catabolism: 17, 28
- Pyrimidine catabolism: 16, 21
- Miscellaneous: 16, 32
- Vitamin B2 metabolism: 16, 22
- Histidine metabolism: 16, 19
- Vitamin B6 metabolism: 15, 23
- Thiamine metabolism: 15, 23
- Galactose metabolism: 15, 23
- Sulfur metabolism: 14, 23
- CoA synthesis: 13, 11
- Purine synthesis: 13, 15
- Glutathione metabolism: 12, 24
- Glutamate metabolism: 12, 21
- Alanine and aspartate metabolism: 12, 18
- Sphingolipid metabolism: 11, 7
- Inositol phosphate metabolism: 11, 10
- Butanoate metabolism: 10, 11
- Tyrosine metabolism: 10, 24
- Heme synthesis: 9, 12
- Ascorbate and aldarate metabolism: 8, 12
- Beta-alanine metabolism: 8, 19
- Urea cycle: 8, 16
- N-glycan degradation: 8, 9
- Bile acid metabolism: 6, 2
- Plant polysaccharide degradation: 6, 6
- Nucleotide sugar metabolism: 6, 9
- Others: 6, 8
- Methane metabolism: 5, 6
- Cholesterol metabolism: 5, 6
- O-glycan degradation: 5, 3
- Unassigned: 5, 8
- Aminobenzoate degradation: 4, 6
- Nucleotide salvage pathway: 4, 6
- Phenylpropanoid biosynthesis: 4, 2
- Squalene and cholesterol synthesis: 4, 8
- Primary amine metabolism: 4, 5
- Geraniol degradation: 4, 9
- Nitrogen metabolism: 4, 4
- Vitamin A metabolism: 4, 16
- Zeatin biosynthesis: 3, 3
- Fluorobenzoate degradation: 3, 1
- Benzoate degradation: 3, 2
- Steroid metabolism: 3, 5
- Tetrahydrobiopterin metabolism: 3, 2
- Fatty acid biosynthesis: 3, 2
- Taurine and hypotaurine metabolism: 3, 7
- ROS detoxification: 3, 9
- Toluene degradation: 2, 3
- Atrazine degradation: 2, 2
- Oxidative phosphorylation: 2, 3
- Biosynthesis of siderophore group nonribosomal peptides: 2, 4
- Nicotine degradation: 2, 2
- tRNA Charging: 2, 3
- Bile acid synthesis: 2, 14
- Histone phosphorylation: 2, 7
- Limonene and pinene degradation: 2, 3
- Naphthalene degradation: 2, 4
- CoA catabolism: 2, 3
- Isoquinoline alkaloid biosynthesis: 2, 2
- Selenoamino acid metabolism: 2, 5
- Carbon fixation pathways in prokaryotes: 1, 4
- Glycine, serine and threonine metabolism: 1, 1
- Transport, extracellular: 1, 0
- C5-branched dibasic acid metabolism: 1, 2
- Heparan sulfate degradation: 1, 1
- Inorganic ion metabolism: 1, 1
- Glycosphingolipid metabolism: 1, 2
- Arachidonic acid metabolism: 1, 2
- D-Arginine and D-ornithine metabolism: 1, 2
- Cyanoamino acid metabolism: 1, 3
- Lipoate metabolism: 1, 2
- Phosphatidylinositol phosphate metabolism: 1, 1
- Carbon fixation in photosynthetic organisms: 1, 1